KBase model GCF_000008325.1: Pantothenate and CoA biosynthesis
Organism: Methylococcus capsulatus str. Bath
11 reactions and 8 genes.
The model file names no subsystems; reactions are grouped by the subsystem or pathway that their identifiers have in BiGG, VMH, KEGG or MetaCyc, so a group may be only a fragment of its pathway.

1. ATP:pantothenate 4'-phosphotransferase (rxn12510_c0), EC 2.7.1.33
   ATP + PAN ⇌ ADP + H+ + 4-phosphopantothenate  (cytosol)
   Genes: MCA_RS08750

2. (R)-4'-Phosphopantothenate:L-cysteine ligase (rxn09177_c0), EC 6.3.2.5
   CTP + L-Cysteine + 4-phosphopantothenate → PPi + CMP + 2 H+ + (R)-4'-Phosphopantothenoyl-L-cysteine  (cytosol)
   Genes: coaBC [MCA_RS13630]

3. N-[(R)-4'-Phosphopantothenoyl]-L-cysteine carboxy-lyase (rxn02341_c0), EC 4.1.1.36
   H+ + (R)-4'-Phosphopantothenoyl-L-cysteine → CO2 + Phosphopantetheine  (cytosol)
   Genes: coaBC [MCA_RS13630]

4. ATP:pantetheine-4'-phosphate adenylyltransferase (rxn02175_c0), EC 2.7.7.3
   ATP + Phosphopantetheine ⇌ PPi + Dephospho-CoA  (cytosol)
   Genes: coaD [MCA_RS00330]

5. ATP:dephospho-CoA 3'-phosphotransferase (rxn00100_c0), EC 2.7.1.24
   ATP + Dephospho-CoA → ADP + CoA + H+  (cytosol)
   Genes: coaE [MCA_RS10245]

6. (R)-4'-Phosphopantothenate:L-cysteine ligase (rxn12512_c0), EC 6.3.2.5, 6.3.2.51
   ATP + L-Cysteine + 4-phosphopantothenate → PPi + AMP + 2 H+ + (R)-4'-Phosphopantothenoyl-L-cysteine  (cytosol)
   Genes: coaBC [MCA_RS13630]

7. (R)-Pantoate:NADP+ 2-oxidoreductase (rxn01790_c0), EC 1.1.1.169
   NADP + Pantoate ⇌ NADPH + H+ + 2-Dehydropantoate  (cytosol)
   Genes: ilvC [MCA_RS11125] or MCA_RS12370

8. 5,10-Methylenetetrahydrofolate:3-methyl-2-oxobutanoate hydroxymethyltransferase (rxn00912_c0), EC 2.1.2.11
   H2O + 3-Methyl-2-oxobutanoate + 5-10-Methylenetetrahydrofolate ⇌ Tetrahydrofolate + 2-Dehydropantoate  (cytosol)
   Genes: panB [MCA_RS11335]

9. 2,3-Dihydroxy-3-methylbutanoate:NADP+ oxidoreductase (isomerizing) (rxn02186_c0), EC 1.1.1.86
   NADPH + H+ + ALCTT ⇌ NADP + 2,3-Dihydroxy-isovalerate  (cytosol)
   Genes: ilvC [MCA_RS11125]

10. 2,3-Dihydroxy-3-methylbutanoate hydro-lyase (rxn00898_c0), EC 4.2.1.9
   2,3-Dihydroxy-isovalerate → H2O + 3-Methyl-2-oxobutanoate  (cytosol)
   Genes: ilvD [MCA_RS10195]

11. CoA:apo-[acyl-carrier-protein] pantetheinephosphotransferase (rxn06023_c0), EC 2.7.8.-, 2.7.8.7
   CoA + apo-ACP → Adenosine 3-5-bisphosphate + ACP  (cytosol)

Genes: coaBC, ilvD, coaE, coaD, MCA_RS08750, ilvC, MCA_RS12370, panB